# Biosynthesis of cofactors - Glycine soja (wild soybean) (part 2 of 2)
KEGG pathway gsj01240
Organism: Glycine soja (wild soybean) (Eukaryotes > Plants > Eudicots > Pea family)
Genes are placed on KEGG's reference pathway by orthology. The organism may not use every step.

Adenine ribonucleotide biosynthesis, IMP => ADP,ATP (module M00049, complete in this genome):
4) ADP => ATP. ATP + NDP <=> ADP + Nucleoside triphosphate (R00331, EC 2.7.4.6). Catalysed by nucleoside-diphosphate kinase: 114384079, 114393331, 114401589, 114406499, 114412033, 114413454, 114418782, 114420624, 114421079.

Lipoic acid biosynthesis, plants and bacteria, octanoyl-ACP => dihydrolipoyl-E2/H (module M00881, complete in this genome):
1) Octanoyl-[acp] => [Lipoyl-carrier protein E2]-N6-octanoyl-L-lysine. Octanoyl-[acp] + Lipoyl-carrier protein E2 <=> [Lipoyl-carrier protein E2]-N6-octanoyl-L-lysine + Acyl-carrier protein (R12427, EC 2.3.1.181). Catalysed by lipoyl(octanoyl) transferase: 114396906, 114404166, 114408667.
2) [Lipoyl-carrier protein E2]-N6-octanoyl-L-lysine => Enzyme N6-(dihydrolipoyl)lysine. [Lipoyl-carrier protein E2]-N6-octanoyl-L-lysine + [Fe-S] cluster scaffold protein carrying a [4Fe-4S]2+ cluster + 2 S-Adenosyl-L-methionine + 2 Reduced [2Fe-2S] ferredoxin + 8 H+ <=> Enzyme N6-(dihydrolipoyl)lysine + [Fe-S] cluster scaffold protein + 2 Hydrogen sulfide + 4 Fe2+ + 2 L-Methionine + 2 5'-Deoxyadenosine + 2 Oxidized [2Fe-2S] ferredoxin (R12423, EC 2.8.1.8). Catalysed by lipoyl synthase: 114369569, 114377126, 114380098, 114403417.
3) From the substrate of step 1: Octanoyl-[acp] => [Glycine cleavage system H]-N6-octanoyl-L-lysine. Octanoyl-[acp] + Glycine cleavage system H <=> [Glycine cleavage system H]-N6-octanoyl-L-lysine + Acyl-carrier protein (R12428, EC 2.3.1.181). Catalysed by lipoyl(octanoyl) transferase: 114396906, 114404166, 114408667; lipoyl(octanoyl) transferase 2: 114370474, 114402399.
4) [Glycine cleavage system H]-N6-octanoyl-L-lysine => Dihydrolipoylprotein. [Glycine cleavage system H]-N6-octanoyl-L-lysine + [Fe-S] cluster scaffold protein carrying a [4Fe-4S]2+ cluster + 2 S-Adenosyl-L-methionine + 2 Reduced [2Fe-2S] ferredoxin + 8 H+ <=> Dihydrolipoylprotein + [Fe-S] cluster scaffold protein + 2 Hydrogen sulfide + 4 Fe2+ + 2 L-Methionine + 2 5'-Deoxyadenosine + 2 Oxidized [2Fe-2S] ferredoxin (R12424, EC 2.8.1.8). Catalysed by lipoyl synthase: 114369569, 114377126, 114380098, 114403417.

Glutathione biosynthesis, glutamate => glutathione (module M00118, complete in this genome):
1) L-Glutamate => gamma-L-Glutamyl-L-cysteine. ATP + L-Glutamate + L-Cysteine <=> ADP + Orthophosphate + gamma-L-Glutamyl-L-cysteine (R00894, EC 6.3.2.2). Catalysed by glutamate---cysteine ligase: 114413373, 114421009, 114424784.
2) gamma-L-Glutamyl-L-cysteine => Glutathione. ATP + gamma-L-Glutamyl-L-cysteine + Glycine <=> ADP + Orthophosphate + Glutathione (R00497, EC 6.3.2.3). Catalysed by glutathione synthase: 114398903, 114399769, 114400144, 114407632.

Plastoquinone biosynthesis, homogentisate + solanesyl-PP => plastoquinol (module M00933, complete in this genome):
1) Homogentisate + all-trans-Nonaprenyl diphosphate => 2-Methyl-6-solanyl-1,4-benzoquinol. Homogentisate + all-trans-Nonaprenyl diphosphate <=> 2-Methyl-6-solanyl-1,4-benzoquinol + Diphosphate + CO2 (R08782, EC 2.5.1.117). Catalysed by homogentisate solanesyltransferase: 114368608, 114391749.
2) 2-Methyl-6-solanyl-1,4-benzoquinol => Plastoquinol-9. S-Adenosyl-L-methionine + 2-Methyl-6-solanyl-1,4-benzoquinol <=> S-Adenosyl-L-homocysteine + Plastoquinol-9 (R10709, EC 2.1.1.295). Catalysed by MPBQ/MSBQ methyltransferase: 114371939, 114377441, 114389734.

Pimeloyl-ACP biosynthesis, BioC-BioH pathway, malonyl-ACP => pimeloyl-ACP (module M00572, partly present):
1) Malonyl-[acyl-carrier protein] => Malonyl-[acp] methyl ester. Reaction R09543. No gene is listed for this step.
2) Malonyl-[acp] methyl ester => 3-Ketoglutaryl-[acp] methyl ester. Malonyl-[acp] methyl ester + Malonyl-[acyl-carrier protein] <=> 3-Ketoglutaryl-[acp] methyl ester + CO2 + Acyl-carrier protein (R10115, EC 2.3.1.179). Catalysed by 3-oxoacyl-[acyl-carrier-protein] synthase II: 114368106, 114370080, 114381239, 114382101, 114387670, 114393103, 114412665, 114413471, 114421479, 114423177.
3) 3-Ketoglutaryl-[acp] methyl ester => 3-Hydroxyglutaryl-[acp] methyl ester. 3-Ketoglutaryl-[acp] methyl ester + NADPH + H+ <=> 3-Hydroxyglutaryl-[acp] methyl ester + NADP+ (R10116, EC 1.1.1.100). Catalysed by 3-oxoacyl-[acyl-carrier protein] reductase: 114382578, 114390930, 114396057, 114424403.
4) 3-Hydroxyglutaryl-[acp] methyl ester => Enoylglutaryl-[acp] methyl ester. 3-Hydroxyglutaryl-[acp] methyl ester <=> Enoylglutaryl-[acp] methyl ester + H2O (R10117, EC 4.2.1.59). Catalysed by 3-hydroxyacyl-[acyl-carrier-protein] dehydratase: 114387319, 114422199, 114424757.
5) Enoylglutaryl-[acp] methyl ester => Glutaryl-[acp] methyl ester. Enoylglutaryl-[acp] methyl ester + NADPH + H+ <=> Glutaryl-[acp] methyl ester + NADP+ (R10118, EC 1.3.1.10). Catalysed by enoyl-[acyl-carrier protein] reductase I: 114376535, 114379903, 114394780, 114423689.
6) Glutaryl-[acp] methyl ester => 3-Ketopimeloyl-[acp] methyl ester. Glutaryl-[acp] methyl ester + Malonyl-[acyl-carrier protein] <=> 3-Ketopimeloyl-[acp] methyl ester + CO2 + Acyl-carrier protein (R10119, EC 2.3.1.179). Catalysed by 3-oxoacyl-[acyl-carrier-protein] synthase II: 114368106, 114370080, 114381239, 114382101, 114387670, 114393103, 114412665, 114413471, 114421479, 114423177.
7) 3-Ketopimeloyl-[acp] methyl ester => 3-Hydroxypimeloyl-[acp] methyl ester. 3-Ketopimeloyl-[acp] methyl ester + NADPH + H+ <=> 3-Hydroxypimeloyl-[acp] methyl ester + NADP+ (R10120, EC 1.1.1.100). Catalysed by 3-oxoacyl-[acyl-carrier protein] reductase: 114382578, 114390930, 114396057, 114424403.
8) 3-Hydroxypimeloyl-[acp] methyl ester => Enoylpimeloyl-[acp] methyl ester. 3-Hydroxypimeloyl-[acp] methyl ester <=> Enoylpimeloyl-[acp] methyl ester + H2O (R10121, EC 4.2.1.59). Catalysed by 3-hydroxyacyl-[acyl-carrier-protein] dehydratase: 114387319, 114422199, 114424757.
9) Enoylpimeloyl-[acp] methyl ester => Pimeloyl-[acyl-carrier protein] methyl ester. Enoylpimeloyl-[acp] methyl ester + NADPH + H+ <=> Pimeloyl-[acyl-carrier protein] methyl ester + NADP+ (R10122, EC 1.3.1.10). Catalysed by enoyl-[acyl-carrier protein] reductase I: 114376535, 114379903, 114394780, 114423689.
10) Pimeloyl-[acyl-carrier protein] methyl ester => Pimeloyl-[acyl-carrier protein]. Reaction R09725. No gene is listed for this step.

Heme biosynthesis, bacteria, glutamyl-tRNA => coproporphyrin III => heme (module M00926, partly present):
1) L-Glutamyl-tRNA(Glu) => (S)-4-Amino-5-oxopentanoate. Reaction R04109 (114384922, 114395870, 114409172, 114415209, 114419436, 114421354), as in step 2 of module M00121.
2) (S)-4-Amino-5-oxopentanoate => 5-Aminolevulinate. Reaction R02272 (114408387, 114414413), as in step 3 of module M00121.
3) 5-Aminolevulinate => Porphobilinogen. Reaction R00036 (114410402), as in step 4 of module M00121.
4) Porphobilinogen => Hydroxymethylbilane. Reaction R00084 (114376208, 114380226, 114425650), as in step 5 of module M00121.
5) Hydroxymethylbilane => Uroporphyrinogen III. Reaction R03165 (114408686), as in step 6 of module M00121.
6) Uroporphyrinogen III => Coproporphyrinogen III. Reaction R03197 (114377545, 114380514, 114382726, 114397543), as in step 7 of module M00121.
7) Coproporphyrinogen III => Coproporphyrin III. Coproporphyrinogen III + 3 Oxygen <=> Coproporphyrin III + 3 Hydrogen peroxide (R04178, EC 1.3.3.15). Catalysed by protoporphyrinogen/coproporphyrinogen III oxidase: 114372105, 114400334.
8) Coproporphyrin III => Fe-coproporphyrin III. Fe-coproporphyrin III + 2 H+ <=> Coproporphyrin III + Fe2+ (R11329, EC 4.99.1.9). Catalysed by protoporphyrin/coproporphyrin ferrochelatase: 114408812, 114410028, 114413280, 114414809, 114415898, 114420952.
9) Fe-coproporphyrin III => Heme. Reaction R11522. No gene is listed for this step.

Siroheme biosynthesis, glutamyl-tRNA => siroheme (module M00846, partly present):
1) L-Glutamyl-tRNA(Glu) => (S)-4-Amino-5-oxopentanoate. Reaction R04109 (114384922, 114395870, 114409172, 114415209, 114419436, 114421354), as in step 2 of module M00121.
2) (S)-4-Amino-5-oxopentanoate => 5-Aminolevulinate. Reaction R02272 (114408387, 114414413), as in step 3 of module M00121.
3) 5-Aminolevulinate => Porphobilinogen. Reaction R00036 (114410402), as in step 4 of module M00121.
4) Porphobilinogen => Hydroxymethylbilane. Reaction R00084 (114376208, 114380226, 114425650), as in step 5 of module M00121.
5) Hydroxymethylbilane => Uroporphyrinogen III. Reaction R03165 (114408686), as in step 6 of module M00121.
6) Uroporphyrinogen III => Precorrin 2. 2 S-Adenosyl-L-methionine + Uroporphyrinogen III <=> 2 S-Adenosyl-L-homocysteine + Precorrin 2 (R03194, EC 2.1.1.107). Catalysed by uroporphyrin-III C-methyltransferase: 114388684, 114421981.
7) Precorrin 2 => Sirohydrochlorin. Reaction R03947. No gene is listed for this step.
8) Sirohydrochlorin => Siroheme. Siroheme + 2 H+ <=> Fe2+ + Sirohydrochlorin (R02864, EC 4.99.1.4). Catalysed by sirohydrochlorin ferrochelatase: 114411661.

Ubiquinone biosynthesis, eukaryotes, 4-hydroxybenzoate + polyprenyl-PP => ubiquinone (module M00128, partly present):
1) 4-Hydroxybenzoate + all-trans-Polyprenyl diphosphate => 4-Hydroxy-3-polyprenylbenzoate. all-trans-Polyprenyl diphosphate + 4-Hydroxybenzoate <=> 4-Hydroxy-3-polyprenylbenzoate + Diphosphate (R05000, EC 2.5.1.39). Catalysed by 4-hydroxybenzoate polyprenyltransferase: 114394608.
2) 4-Hydroxy-3-polyprenylbenzoate => 3,4-Dihydroxy-5-polyprenylbenzoate. 4-Hydroxy-3-polyprenylbenzoate + 2 Reduced [2Fe-2S] ferredoxin + Oxygen + 2 H+ <=> 3,4-Dihydroxy-5-polyprenylbenzoate + 2 Oxidized [2Fe-2S] ferredoxin + H2O (R08770, EC 1.14.15.45). Catalysed by 4-hydroxy-3-polyprenylbenzoate 5-hydroxylase / 2-methoxy-6-polyprenylphenol 4-hydroxylase: 114423683.
3) 3,4-Dihydroxy-5-polyprenylbenzoate => 3-Methoxy-4-hydroxy-5-polyprenylbenzoate. 3,4-Dihydroxy-5-polyprenylbenzoate + S-Adenosyl-L-methionine <=> 3-Methoxy-4-hydroxy-5-polyprenylbenzoate + S-Adenosyl-L-homocysteine (R08771, EC 2.1.1.114). Catalysed by polyprenyldihydroxybenzoate methyltransferase / 3-demethylubiquinol 3-O-methyltransferase: 114385101, 114402025.
4) 3-Methoxy-4-hydroxy-5-polyprenylbenzoate => 2-Polyprenyl-6-methoxyphenol. 3-Methoxy-4-hydroxy-5-polyprenylbenzoate <=> 2-Polyprenyl-6-methoxyphenol + CO2 (R08772, EC 4.1.1.130). Catalysed by 4-hydroxy-3-methoxy-5-polyprenylbenzoate decarboxylase: 114390634.
5) 2-Polyprenyl-6-methoxyphenol => 2-Methoxy-6-all-trans-polyprenyl-1,4-benzoquinol. 2-Polyprenyl-6-methoxyphenol + 2 Reduced [2Fe-2S] ferredoxin + Oxygen + 2 H+ <=> 2-Methoxy-6-all-trans-polyprenyl-1,4-benzoquinol + 2 Oxidized [2Fe-2S] ferredoxin + H2O (R13426, EC 1.14.15.46). Catalysed by 4-hydroxy-3-polyprenylbenzoate 5-hydroxylase / 2-methoxy-6-polyprenylphenol 4-hydroxylase: 114423683.
6) 2-Methoxy-6-all-trans-polyprenyl-1,4-benzoquinol => 5-Methoxy-2-methyl-3-(all-trans-polyprenyl)benzene-1,4-diol. S-Adenosyl-L-methionine + 2-Methoxy-6-all-trans-polyprenyl-1,4-benzoquinol <=> S-Adenosyl-L-homocysteine + 5-Methoxy-2-methyl-3-(all-trans-polyprenyl)benzene-1,4-diol (R09737, EC 2.1.1.201). Catalysed by 2-methoxy-6-polyprenyl-1,4-benzoquinol methylase: 114418086, 114422873.
7) 5-Methoxy-2-methyl-3-(all-trans-polyprenyl)benzene-1,4-diol => 2-Polyprenyl-3-methyl-6-methoxy-1,4-benzoquinone. Reaction R13456. No gene is listed for this step.
8) 2-Polyprenyl-3-methyl-6-methoxy-1,4-benzoquinone => 2-Polyprenyl-3-methyl-5-hydroxy-6-methoxy-1,4-benzoquinone. Reaction R13408. No gene is listed for this step.
9) 2-Polyprenyl-3-methyl-5-hydroxy-6-methoxy-1,4-benzoquinone => Ubiquinone. 2-Polyprenyl-3-methyl-5-hydroxy-6-methoxy-1,4-benzoquinone + S-Adenosyl-L-methionine <=> Ubiquinone + S-Adenosyl-L-homocysteine (R08781, EC 2.1.1.64). Catalysed by polyprenyldihydroxybenzoate methyltransferase / 3-demethylubiquinol 3-O-methyltransferase: 114385101, 114402025.

Ascorbate biosynthesis, animals, glucose-1P => ascorbate (module M00129, partly present):
1) D-Glucose 1-phosphate => UDP-glucose. UTP + D-Glucose 1-phosphate <=> Diphosphate + UDP-glucose (R00289, EC 2.7.7.9). Catalysed by UTP--glucose-1-phosphate uridylyltransferase: 114382719, 114383178, 114396233, 114397755, 114414402.
2) UDP-glucose => UDP-glucuronate. UDP-glucose + H2O + 2 NAD+ <=> UDP-glucuronate + 2 NADH + 2 H+ (R00286, EC 1.1.1.22). Catalysed by UDPglucose 6-dehydrogenase: 114382397, 114387222, 114392613, 114395932, 114400269, 114411818, 114411947, 114422691.
3) UDP-glucuronate => beta-D-Glucuronoside. Reaction R01383. No gene is listed for this step.
4) beta-D-Glucuronoside => D-Glucuronate. Reaction R01478. No gene is listed for this step.
5) D-Glucuronate => L-Gulonate. L-Gulonate + NADP+ <=> D-Glucuronate + NADPH + H+ (R01481, EC 1.1.1.2). Catalysed by alcohol dehydrogenase (NADP+): 114395431, 114396119, 114396606, 114406198, 114406200, 114406202, 114415001, 114415017, 114425141, 114425569.
6) L-Gulonate => L-Gulono-1,4-lactone. Reaction R02933. No gene is listed for this step.
7) L-Gulono-1,4-lactone => Ascorbate. L-Gulono-1,4-lactone + Oxygen <=> L-xylo-Hexulonolactone + Hydrogen peroxide (R03184, EC 1.1.3.8). Catalysed by L-gulonolactone oxidase: 114388930, 114389546, 114390298, 114394243, 114398327, 114399603, 114407834, 114418271. Then: Ascorbate <=> L-xylo-Hexulonolactone (R00647). Non-enzymatic. Alternatively: L-Gulono-1,4-lactone + Oxygen <=> Ascorbate + Hydrogen peroxide (R10053, EC 1.1.3.8). Catalysed by L-gulonolactone oxidase: 114388930, 114389546, 114390298, 114394243, 114398327, 114399603, 114407834, 114418271.

Pantothenate biosynthesis, valine/L-aspartate => pantothenate (module M00119, partly present):
1) L-Valine <=> 3-Methyl-2-oxobutanoic acid. L-Valine + 2-Oxoglutarate <=> 3-Methyl-2-oxobutanoic acid + L-Glutamate (R01214, EC 2.6.1.42). Catalysed by branched-chain amino acid aminotransferase: 114376411, 114408798, 114414800, 114419449, 114419451, 114421692, 114422623.
2) 3-Methyl-2-oxobutanoic acid => 2-Dehydropantoate. 5,10-Methylenetetrahydrofolate + 3-Methyl-2-oxobutanoic acid + H2O <=> Tetrahydrofolate + 2-Dehydropantoate (R01226, EC 2.1.2.11). Catalysed by 3-methyl-2-oxobutanoate hydroxymethyltransferase: 114367562, 114418372.
3) 2-Dehydropantoate => (R)-Pantoate. Reaction R02472. No gene is listed for this step.
4) New starting compound: L-Aspartate => beta-Alanine. Reaction R00489. No gene is listed for this step.
5) (R)-Pantoate + beta-Alanine => Pantothenate. ATP + (R)-Pantoate + beta-Alanine <=> AMP + Diphosphate + Pantothenate (R02473, EC 6.3.2.1). Catalysed by pantoate--beta-alanine ligase: 114394582, 114424256.

C1-unit interconversion, prokaryotes (module M00140, partly present):
1) Tetrahydrofolate => 5,10-Methylenetetrahydrofolate. 5,10-Methylenetetrahydrofolate + Glycine + H2O <=> Tetrahydrofolate + L-Serine (R00945, EC 2.1.2.1). Catalysed by glycine hydroxymethyltransferase: 114368937, 114376038, 114379425, 114384573, 114395743, 114396330, 114412881, 114415361, 114421648, 114422266, 114423034.
2) 5,10-Methylenetetrahydrofolate <=> 5,10-Methenyltetrahydrofolate. Reaction R01220. No gene is listed for this step.
3) 5,10-Methenyltetrahydrofolate <=> 10-Formyltetrahydrofolate. Reaction R01655. No gene is listed for this step.
4) 10-Formyltetrahydrofolate => Tetrahydrofolate. Tetrahydrofolate + Formate + ATP <=> ADP + Orthophosphate + 10-Formyltetrahydrofolate (R00943, EC 6.3.4.3). Catalysed by formate--tetrahydrofolate ligase: 114370025, 114372299, 114402661.

Further reactions:
  2-Oxo-3-hydroxy-4-phosphobutanoate <=> O-Phospho-4-hydroxy-L-threonine. O-Phospho-4-hydroxy-L-threonine + 2-Oxoglutarate <=> 2-Oxo-3-hydroxy-4-phosphobutanoate + L-Glutamate (R05085, EC 2.6.1.52). Catalysed by phosphoserine aminotransferase: 114376268, 114381016, 114419293.
  Pyridoxine phosphate => Pyridoxal phosphate. Pyridoxine phosphate + Oxygen <=> Hydrogen peroxide + Pyridoxal phosphate (R00278, EC 1.4.3.5). Catalysed by pyridoxamine 5'-phosphate oxidase: 114389326.
  L-Glutamine => Carbamoyl phosphate. 2 ATP + L-Glutamine + HCO3- + H2O <=> 2 ADP + Orthophosphate + L-Glutamate + Carbamoyl phosphate (R00575, EC 6.3.5.5). Catalysed by carbamoyl-phosphate synthase large subunit: 114377166, 114385766; carbamoyl-phosphate synthase small subunit: 114410118, 114413201, 114415753.
  Carbamoyl phosphate => N-Carbamoyl-L-aspartate. Carbamoyl phosphate + L-Aspartate <=> Orthophosphate + N-Carbamoyl-L-aspartate (R01397, EC 2.1.3.2). Catalysed by aspartate carbamoyltransferase catalytic subunit: 114383133, 114402504, 114412680, 114421490.
  N-Carbamoyl-L-aspartate => (S)-Dihydroorotate. (S)-Dihydroorotate + H2O <=> N-Carbamoyl-L-aspartate (R01993, EC 3.5.2.3). Catalysed by dihydroorotase: 114377904, 114417195.
  (S)-Dihydroorotate => Orotate. (S)-Dihydroorotate + Quinone <=> Orotate + Hydroquinone (R01868, EC 1.3.5.2). Catalysed by dihydroorotate dehydrogenase: 114372032, 114403800.
  Orotate + 5-Phospho-alpha-D-ribose 1-diphosphate => Orotidine 5'-phosphate. Orotidine 5'-phosphate + Diphosphate <=> Orotate + 5-Phospho-alpha-D-ribose 1-diphosphate (R01870, EC 2.4.2.10). Catalysed by uridine monophosphate synthetase: 114373822, 114376415.
  Orotidine 5'-phosphate => UMP. Orotidine 5'-phosphate <=> UMP + CO2 (R00965, EC 4.1.1.23). Catalysed by uridine monophosphate synthetase: 114373822, 114376415.
  3-Aminopropanal => beta-Alanine. 3-Aminopropanal + NAD+ + H2O <=> beta-Alanine + NADH + H+ (R00904, EC 1.2.1.3). Catalysed by aldehyde dehydrogenase (NAD+): 114372871, 114374306, 114375692, 114379111, 114380160, 114380766, 114381773, 114383616, 114386778, 114389384, 114393880, 114396613, 114409982, 114410409, 114415421, 114416464, 114420931, 114423167.
  8-Amino-7-(carboxyamino)nonanoate => Dethiobiotin. 8-Amino-7-(carboxyamino)nonanoate + ATP <=> Dethiobiotin + ADP + Orthophosphate (R12934, EC 6.3.3.3). Catalysed by bifunctional dethiobiotin synthetase / spermidine---8-amino-7-oxononanoate transaminase: 114382800.
  D-Ribose 5-phosphate + D-Glyceraldehyde 3-phosphate + L-Glutamine => Pyridoxal phosphate. D-Ribose 5-phosphate + D-Glyceraldehyde 3-phosphate + L-Glutamine <=> Pyridoxal phosphate + L-Glutamate + 3 H2O + Orthophosphate (R10089, EC 4.3.3.6). Catalysed by pyridoxal 5'-phosphate synthase pdxS subunit: 114376383, 114387872; pyridoxal 5'-phosphate synthase pdxT subunit: 114372602, 114406144, 114415849.
  Chorismate => 4-Amino-4-deoxychorismate. Chorismate + L-Glutamine <=> 4-Amino-4-deoxychorismate + L-Glutamate (R01716, EC 2.6.1.85). Catalysed by para-aminobenzoate synthetase: 114370688, 114401181.
  4-Amino-4-deoxychorismate => 4-Aminobenzoate. 4-Amino-4-deoxychorismate <=> 4-Aminobenzoate + Pyruvate (R05553, EC 4.1.3.38). Catalysed by 4-amino-4-deoxychorismate lyase: 114380424, 114393972, 114415122.
  Phylloquinone => Phylloquinol. Phylloquinone + NADH + H+ <=> Phylloquinol + NAD+ (R03816, EC 1.6.5.2). Catalysed by NAD(P)H dehydrogenase (quinone): 114374056, 114376589, 114376722, 114376723, 114377372, 114378499, 114378876, 114379478, 114379484, 114380441, 114382961, 114388334, 114414201, 114416270, 114416953, 114416982, 114416983, 114419467, 114420922, 114421331.
  Heme => Heme O. Heme + H2O + trans,trans-Farnesyl diphosphate <=> Heme O + Diphosphate (R07411, EC 2.5.1.141). Catalysed by heme o synthase: 114403815.
  Heme O => Heme A. Heme O + H2O + 2 Acceptor <=> Heme A + 2 Reduced acceptor (R07412, EC 1.17.99.9). Catalysed by heme a synthase: 114383029, 114403348.
  GTP => 7,8-Dihydroneopterin 3'-triphosphate. GTP + H2O <=> 7,8-Dihydroneopterin 3'-triphosphate + Formate (R00424, EC 3.5.4.16). Catalysed by GTP cyclohydrolase IA: 114391242, 114397490, 114406339, 114406340, 114423701.
  4-Methyl-5-(2-phosphooxyethyl)thiazole + 4-Amino-5-hydroxymethyl-2-methylpyrimidine diphosphate => Thiamin monophosphate. 4-Amino-5-hydroxymethyl-2-methylpyrimidine diphosphate + 4-Methyl-5-(2-phosphooxyethyl)thiazole <=> Diphosphate + Thiamin monophosphate (R03223, EC 2.5.1.3). Catalysed by hydroxymethylpyrimidine kinase / phosphomethylpyrimidine kinase / thiamine-phosphate diphosphorylase: 114380012, 114422268.
  Menaquinone => Menaquinol. Menaquinone + H+ + NADH <=> Menaquinol + NAD+ (R02964, EC 1.6.5.2). Catalysed by NAD(P)H dehydrogenase (quinone): 114374056, 114376589, 114376722, 114376723, 114377372, 114378499, 114378876, 114379478, 114379484, 114380441, 114382961, 114388334, 114414201, 114416270, 114416953, 114416982, 114416983, 114419467, 114420922, 114421331.
  NAD+ => NADP+. ATP + NAD+ <=> ADP + NADP+ (R00104, EC 2.7.1.23). Catalysed by NAD+ kinase: 114376779, 114377671, 114378449, 114380165, 114382007, 114384884, 114410386, 114415451.
  Dihydrofolate <=> Folate. Dihydrofolate + NAD+ <=> Folate + NADH + H+ (R02235, EC 1.5.1.3). Catalysed by dihydrofolate reductase / thymidylate synthase: 114374890, 114379844, 114408452, 114414471.
  Folate => Tetrahydrofolate. Tetrahydrofolate + 2 NAD+ <=> Folate + 2 NADH + 2 H+ (R00937, EC 1.5.1.3). Catalysed by dihydrofolate reductase / thymidylate synthase: 114374890, 114379844, 114408452, 114414471.
  Tetrahydrofolate <=> THF-L-glutamate. ATP + Tetrahydrofolate + L-Glutamate <=> ADP + Orthophosphate + THF-L-glutamate (R00942, EC 6.3.2.17). Catalysed by folylpolyglutamate synthase: 114369131, 114385069, 114393399, 114396683, 114398644.
  Folate => Tetrahydrofolate. Tetrahydrofolate + 2 NADP+ <=> Folate + 2 NADPH + 2 H+ (R00940, EC 1.5.1.3). Catalysed by dihydrofolate reductase / thymidylate synthase: 114374890, 114379844, 114408452, 114414471.
  Dihydrofolate <=> Folate. Dihydrofolate + NADP+ <=> Folate + NADPH + H+ (R02236, EC 1.5.1.3). Catalysed by dihydrofolate reductase / thymidylate synthase: 114374890, 114379844, 114408452, 114414471.
  UDP-glucuronate <=> UDP-D-galacturonate (R01385, EC 5.1.3.6). Catalysed by UDP-glucuronate 4-epimerase: 114382142, 114393126, 114393853, 114394841, 114396477, 114405888, 114412094, 114412882, 114417336, 114422698, 114425065.
  4-Amino-5-hydroxymethyl-2-methylpyrimidine => 4-Amino-2-methyl-5-(phosphooxymethyl)pyrimidine. ATP + 4-Amino-5-hydroxymethyl-2-methylpyrimidine <=> ADP + 4-Amino-2-methyl-5-(phosphooxymethyl)pyrimidine (R03471, EC 2.7.1.49). Catalysed by hydroxymethylpyrimidine kinase / phosphomethylpyrimidine kinase / thiamine-phosphate diphosphorylase: 114380012, 114422268.
  5-(2-Hydroxyethyl)-4-methylthiazole => 4-Methyl-5-(2-phosphooxyethyl)thiazole. ATP + 5-(2-Hydroxyethyl)-4-methylthiazole <=> ADP + 4-Methyl-5-(2-phosphooxyethyl)thiazole (R04448, EC 2.7.1.50). Catalysed by hydroxyethylthiazole kinase: 114372313.
  Enzyme N6-(dihydrolipoyl)lysine <=> Enzyme N6-(lipoyl)lysine. Enzyme N6-(dihydrolipoyl)lysine + NAD+ <=> Enzyme N6-(lipoyl)lysine + NADH + H+ (R07618, EC 1.8.1.4). Catalysed by dihydrolipoyl dehydrogenase: 114367743, 114388466, 114392256, 114394030, 114419928, 114419982.
  Pyridoxal <=> Pyridoxal phosphate. Pyridoxal phosphate + H2O <=> Pyridoxal + Orthophosphate (R00173, EC 3.1.3.74). Catalysed by pyridoxal phosphate phosphatase PHOSPHO2: 114374666, 114387459, 114417951, 114417952, 114417953, 114421605, 114422323, 114422324, 114422325.
  Pyridoxal <=> Pyridoxal phosphate. ATP + Pyridoxal <=> ADP + Pyridoxal phosphate (R00174, EC 2.7.1.35). Catalysed by pyridoxine kinase: 114382820, 114394461.
  L-Methionine => S-Adenosyl-L-methionine. Orthophosphate + Diphosphate + S-Adenosyl-L-methionine <=> ATP + L-Methionine + H2O (R00177, EC 2.5.1.6). Catalysed by S-adenosylmethionine synthetase: 114370963, 114371211, 114382114, 114388379, 114392083, 114392084, 114399049, 114407105, 114407463, 114419917, 114419918.
  Nicotinate => Nicotinate D-ribonucleotide. Nicotinate D-ribonucleotide + Diphosphate + ADP + Orthophosphate <=> Nicotinate + 5-Phospho-alpha-D-ribose 1-diphosphate + ATP + H2O + H+ (R01724, EC 6.3.4.21). Catalysed by nicotinate phosphoribosyltransferase: 114393483, 114396029, 114412409.
  Pyridoxine <=> Pyridoxine phosphate. ATP + Pyridoxine <=> ADP + Pyridoxine phosphate (R01909, EC 2.7.1.35). Catalysed by pyridoxine kinase: 114382820, 114394461.
  Pyridoxine <=> Pyridoxine phosphate. Pyridoxine + Orthophosphate <=> Pyridoxine phosphate + H2O (R01911, EC 3.1.3.74). Catalysed by pyridoxal phosphate phosphatase PHOSPHO2: 114374666, 114387459, 114417951, 114417952, 114417953, 114421605, 114422323, 114422324, 114422325.
  3-(4-Hydroxyphenyl)pyruvate => Homogentisate. 3-(4-Hydroxyphenyl)pyruvate + Oxygen <=> Homogentisate + CO2 (R02521, EC 1.13.11.27). Catalysed by 4-hydroxyphenylpyruvate dioxygenase: 114384147, 114384704.
  L-Cysteine => [Enzyme]-S-sulfanylcysteine. [Enzyme]-cysteine + L-Cysteine <=> [Enzyme]-S-sulfanylcysteine + L-Alanine (R07460, EC 2.8.1.7). Catalysed by cysteine desulfurase: 114373846, 114422658.
  Retinol <=> Retinal. Retinol + NADP+ <=> Retinal + NADPH + H+ (R08379, EC 1.1.1.300). Catalysed by retinol dehydrogenase 12: 114393112, 114398477, 114407002.
  THF-polyglutamate <=> THF-polyglutamate. ATP + THF-polyglutamate(n) + L-Glutamate <=> ADP + Orthophosphate + THF-polyglutamate(n+1) (R04241, EC 6.3.2.17). Catalysed by folylpolyglutamate synthase: 114369131, 114385069, 114393399, 114396683, 114398644.
  THF-polyglutamate => Tetrahydrofolate. THF-polyglutamate + (n-1) H2O <=> Tetrahydrofolate + (n-1) L-Glutamate (R04242, EC 3.4.19.9). Catalysed by gamma-glutamyl hydrolase: 114376495, 114376919.

Modules complete in this genome:
  Tocopherol/tocotorienol biosynthesis, homogentisate + phytyl/geranylgeranyl-PP => tocopherol/tocotorienol (M00112)
  Riboflavin biosynthesis, plants and bacteria, GTP => riboflavin/FMN/FAD (M00125)
  Tetrahydrofolate biosynthesis, GTP => THF (M00126)
  Adenine ribonucleotide biosynthesis, IMP => ADP,ATP (M00049)
  Pyrimidine ribonucleotide biosynthesis, UMP => UDP/UTP,CDP/CTP (M00052)
  Ascorbate biosynthesis, plants, fructose-6P => ascorbate (M00114)
  NAD biosynthesis, aspartate => quinolinate => NAD (M00115)
  Glutathione biosynthesis, glutamate => glutathione (M00118)
  Coenzyme A biosynthesis, pantothenate => CoA (M00120)
  Heme biosynthesis, plants and bacteria, glutamate => heme (M00121)
  Biotin biosynthesis, pimeloyl-ACP/CoA => biotin (M00123)
  Lipoic acid biosynthesis, plants and bacteria, octanoyl-ACP => dihydrolipoyl-E2/H (M00881)
  Lipoic acid biosynthesis, eukaryotes, octanoyl-ACP => dihydrolipoyl-H (M00882)
  Molybdenum cofactor biosynthesis, GTP => molybdenum cofactor (M00880)
  Phylloquinone biosynthesis, chorismate (+ phytyl-PP) => phylloquinol (M00932)
  Plastoquinone biosynthesis, homogentisate + solanesyl-PP => plastoquinol (M00933)
  Pyridoxal phosphate biosynthesis, R5P + glyceraldehyde-3P + glutamine => pyridoxal-P (M00916)
  Thiamine biosynthesis, plants, AIR (+ NAD+) => TMP/thiamine/TPP (M00897)
